A KEGG organism pathway
Organism: Geobacter sp. M18 (Prokaryotes > Bacteria > Thermodesulfobacteriota > Geobacter)
Projected from a reference pathway through KEGG orthologs, so not all of it need apply to this organism.

## Reaction sequence 1
1. D-Glucose 1-phosphate => dTDP-glucose. dTTP + D-Glucose 1-phosphate <=> Diphosphate + dTDP-glucose (R02328, EC 2.7.7.24). Catalysed by glucose-1-phosphate thymidylyltransferase: GM18_2322.
2. dTDP-glucose => dTDP-4-oxo-6-deoxy-D-glucose. dTDP-glucose <=> dTDP-4-oxo-6-deoxy-D-glucose + H2O (R06513, EC 4.2.1.46). Catalysed by dTDP-glucose 4,6-dehydratase: GM18_3424.
3. dTDP-4-oxo-6-deoxy-D-glucose <=> dTDP-4-dehydro-beta-L-rhamnose (R06514, EC 5.1.3.13). Catalysed by dTDP-4-dehydrorhamnose 3,5-epimerase: GM18_2321.
4. dTDP-4-dehydro-beta-L-rhamnose => dTDP-L-rhamnose. dTDP-L-rhamnose + NADP+ <=> dTDP-4-dehydro-beta-L-rhamnose + NADPH + H+ (R02777, EC 1.1.1.133). Catalysed by dTDP-4-dehydrorhamnose reductase: GM18_3423.

## Further reactions
- 1D-myo-Inositol 3-phosphate => myo-Inositol. 1D-myo-Inositol 3-phosphate + H2O <=> myo-Inositol + Orthophosphate (R01187, EC 3.1.3.25). Catalysed by myo-inositol-1(or 4)-monophosphatase: GM18_1345.
- D-Glucose => D-Glucose 6-phosphate. ATP + D-Glucose <=> ADP + D-Glucose 6-phosphate (R00299, EC 2.7.1.2). Catalysed by glucokinase: GM18_2199; glucokinase: GM18_1183.

The pathway described above: Streptomycin biosynthesis - Geobacter sp. M18
KEGG pathway geb00521
Class: Metabolism > Biosynthesis of other secondary metabolites

Streptomycin is an aminocyclitol-aminoglycoside antibiotic produced by Streptomyces griseus. Streptomycin consists of aminocyclitol (streptidine), 6-deoxyhexose (streptose), and N-methyl-L-glucosamine moieties, which are formed by independent biosynthetic pathways. All of the moieties are derived from D-glucose. The streptidine moiety is synthesized via myo-inositol, which is then oxidized at C-1 and transaminated to give scyllo-inosamine. After phosphorylation, the compound is transamidinated by arginine. The same procedure is repeated at the C-3 position. The streptose moiety is made from D-glucose via a dTDP-glucose pathway. The exact biosynthetic route for the N-methyl-L-glucosamine moiety is unknown, though the biosynthetic gene cluster have been proposed.

## Modules complete in this genome
- dTDP-L-Rha biosynthesis, Glc-1P => dTDP-L-Rha (M00793)
